One subsystem of AGORA2 Helicobacter pylori NQ367, a genome-scale metabolic model of Helicobacter pylori NQ367, version 2.01: 3 reactions and 7 genes.
Reactions are grouped by the subsystem they have in other AGORA2 strains.

1. hydroxyethylthiazole kinase, EC 2.7.1.50
   4-Methyl-5-(2-hydroxyethyl)-thiazole + ATP => 4-Methyl-5-(2-phosphoethyl)-thiazole + ADP + H+  (cytoplasm)
   Genes: HPNQ367_RS07405 or WP_025446878.1

2. thiazole phosphate synthesis
   ATP + L-cysteine + 1-deoxy-D-xylulose 5-phosphate + L-tyrosine => 4-Hydroxy-benzyl alcohol + 4-Methyl-5-(2-phosphoethyl)-thiazole + L-alanine + AMP + CO2 + H2O + H+ + Diphosphate  (cytoplasm)
   Genes: unknown genes and (HPNQ367_RS00170 or HPNQ367_RS02235 or WP_001201083.1) and HPNQ367_RS07240 and unknown genes

3. Thiamin Pyrophosphokinase (Ec 2.7.6.2)
   ATP + Thiamin => AMP + H+ + Thiamine diphosphate  (cytoplasm)
   Genes: HPNQ367_RS07835

Genes: HPNQ367_RS07405, WP_025446878.1, HPNQ367_RS00170, HPNQ367_RS02235, WP_001201083.1, HPNQ367_RS07240, HPNQ367_RS07835

Subsystem: Thiamine metabolism